Starch and sucrose metabolism in Lactobacillus delbrueckii subsp. bulgaricus
Subsystem of Lactobacillus delbrueckii subsp. bulgaricus strain Lb1-GS-1 (Tjmoutinho/Lactobacillus), a genome-scale metabolic model of Lactobacillus delbrueckii subsp. bulgaricus. It holds 3 reactions and 5 genes.
The model file names no subsystems; reactions are grouped by the subsystem or pathway that their identifiers have in BiGG, VMH, KEGG or MetaCyc, so a group may be only a fragment of its pathway.

reaction | equation | compartment | EC | gene rule | PMID
rxn00022_c: maltose glucohydrolase | H2O + Maltose -> 2 D-Glucose | cytosol | 3.2.1.20 | 1585_._18_._peg_._1883 or 1585_._18_._peg_._1879 | -
rxn00577_c: sucrose:phosphate alpha-D-glucosyltransferase | Phosphate + Sucrose <-> D-Fructose + Glucose-1-phosphate | cytosol | 2.4.1.7 | 1585_._18_._peg_._629 | -
rxn01215_c: 3-phospho-D-glyceroyl-phosphate:alpha-D-glucose-1-phosphate 6-phosphotransferase | H+ + Glucose-1-phosphate + 1,3-Bisphospho-D-glycerate <-> 3-Phosphoglycerate + alpha-D-glucose-1,6-biphosphate | cytosol | 2.7.1.106 | 1585_._18_._peg_._148 or 1585_._18_._peg_._646 | -

Genes: 1585_._18_._peg_._1883, 1585_._18_._peg_._1879, 1585_._18_._peg_._148, 1585_._18_._peg_._646, 1585_._18_._peg_._629